Fatty acid elongation in Varibaculum cambriense
Subsystem of 184870.0 (lanl/friendlyNets), a genome-scale metabolic model of Varibaculum cambriense. It holds 6 reactions and 1 gene.
The model file names no subsystems; reactions are grouped by the subsystem or pathway that their identifiers have in BiGG, VMH, KEGG or MetaCyc, so a group may be only a fragment of its pathway.

- Hexanoyl-CoA + Acetyl-CoA <-> 3-Oxooctanoyl-CoA + CoA in the cytosol. Hexanoyl-CoA:acetyl-CoA C-acyltransferase (EC 2.3.1.16), encoded by WP_180773423.1.
- Octanoyl-CoA + Acetyl-CoA <-> 3-Oxodecanoyl-CoA + CoA in the cytosol. Octanoyl-CoA:acetyl-CoA C-acyltransferase (EC 2.3.1.16), encoded by WP_180773423.1 or WP_180773423.1.
- Myristoyl-CoA + Acetyl-CoA <-> 3-Oxopalmitoyl-CoA + CoA in the cytosol. myristoyl-CoA:acetylCoA C-myristoyltransferase (EC 2.3.1.155, 2.3.1.16), encoded by WP_180773423.1.
- Decanoyl-CoA + Acetyl-CoA <-> 3-Oxododecanoyl-CoA + CoA in the cytosol. Decanoyl-CoA:acetyl-CoA C-acyltransferase (EC 2.3.1.16), encoded by WP_180773423.1 or WP_180773423.1.
- Acetyl-CoA + Butyryl-CoA <-> 3-Oxohexanoyl-CoA + CoA in the cytosol. butanoyl-CoA:acetyl-CoA C-butanoyltransferase (EC 2.3.1.16, 2.3.1.9), encoded by WP_180773423.1 or WP_180773423.1.
- Lauroyl-CoA + Acetyl-CoA <-> 3-Oxotetradecanoyl-CoA + CoA in the cytosol. Lauroyl-CoA:acetyl-CoA C-acyltransferase (EC 2.3.1.16), encoded by WP_180773423.1 or WP_180773423.1.